One subsystem of ecModel (SysBioChalmers/EnzymeConstrained_humanModels), a genome-scale metabolic model of Homo sapiens: 654 reactions and 5 genes (part 4 of 4).

- 0.0095785 prot_P33121 [extracellular] + pmet_HMR_2987 [endoplasmic reticulum] → (6Z,9Z,12Z,15Z,18Z,21Z)-tetracosahexaenoyl-CoA [endoplasmic reticulum] + AMP [endoplasmic reticulum] + PPi [endoplasmic reticulum]. (No4), encoded by ACSL1.
- 0.0095785 prot_Q9ULC5 [extracellular] + pmet_HMR_2987 [endoplasmic reticulum] → (6Z,9Z,12Z,15Z,18Z,21Z)-tetracosahexaenoyl-CoA [endoplasmic reticulum] + AMP [endoplasmic reticulum] + PPi [endoplasmic reticulum]. (No5), encoded by ACSL5.
- (4Z,7Z,10Z,13Z,16Z,19Z)-docosahexaenoyl-CoA + AMP + PPi → pmet_HMR_2988 in the endoplasmic reticulum. (arm), encoded by ACSL4 or ACSL3 or SLC27A2 or ACSL1 or ACSL5.
- 0.00023148 prot_O60488 [extracellular] + pmet_HMR_2988 [endoplasmic reticulum] → ATP [endoplasmic reticulum] + CoA [endoplasmic reticulum] + DHA [endoplasmic reticulum]. (No1), encoded by ACSL4.
- ATP + CoA + DHA → pmet_HMR_2988_REV in the endoplasmic reticulum. (reversible) (arm), encoded by ACSL4 or ACSL3 or SLC27A2 or ACSL1 or ACSL5.
- 0.0095785 prot_O60488 [extracellular] + pmet_HMR_2988_REV [endoplasmic reticulum] → (4Z,7Z,10Z,13Z,16Z,19Z)-docosahexaenoyl-CoA [endoplasmic reticulum] + AMP [endoplasmic reticulum] + PPi [endoplasmic reticulum]. (reversible) (No1), encoded by ACSL4.
- 0.0095785 prot_O95573 [extracellular] + pmet_HMR_2988_REV [endoplasmic reticulum] → (4Z,7Z,10Z,13Z,16Z,19Z)-docosahexaenoyl-CoA [endoplasmic reticulum] + AMP [endoplasmic reticulum] + PPi [endoplasmic reticulum]. (reversible) (No2), encoded by ACSL3.
- 0.0095785 prot_O14975 [extracellular] + pmet_HMR_2988_REV [endoplasmic reticulum] → (4Z,7Z,10Z,13Z,16Z,19Z)-docosahexaenoyl-CoA [endoplasmic reticulum] + AMP [endoplasmic reticulum] + PPi [endoplasmic reticulum]. (reversible) (No3), encoded by SLC27A2.
- 0.0095785 prot_P33121 [extracellular] + pmet_HMR_2988_REV [endoplasmic reticulum] → (4Z,7Z,10Z,13Z,16Z,19Z)-docosahexaenoyl-CoA [endoplasmic reticulum] + AMP [endoplasmic reticulum] + PPi [endoplasmic reticulum]. (reversible) (No4), encoded by ACSL1.
- 0.0095785 prot_Q9ULC5 [extracellular] + pmet_HMR_2988_REV [endoplasmic reticulum] → (4Z,7Z,10Z,13Z,16Z,19Z)-docosahexaenoyl-CoA [endoplasmic reticulum] + AMP [endoplasmic reticulum] + PPi [endoplasmic reticulum]. (reversible) (No5), encoded by ACSL5.
- 0.00023148 prot_O95573 [extracellular] + pmet_HMR_2988 [endoplasmic reticulum] → ATP [endoplasmic reticulum] + CoA [endoplasmic reticulum] + DHA [endoplasmic reticulum]. (No2), encoded by ACSL3.
- 0.00023148 prot_O14975 [extracellular] + pmet_HMR_2988 [endoplasmic reticulum] → ATP [endoplasmic reticulum] + CoA [endoplasmic reticulum] + DHA [endoplasmic reticulum]. (No3), encoded by SLC27A2.
- 0.00023148 prot_P33121 [extracellular] + pmet_HMR_2988 [endoplasmic reticulum] → ATP [endoplasmic reticulum] + CoA [endoplasmic reticulum] + DHA [endoplasmic reticulum]. (No4), encoded by ACSL1.
- 0.00023148 prot_Q9ULC5 [extracellular] + pmet_HMR_2988 [endoplasmic reticulum] → ATP [endoplasmic reticulum] + CoA [endoplasmic reticulum] + DHA [endoplasmic reticulum]. (No5), encoded by ACSL5.
- (11Z,14Z,17Z)-eicosatrienoic acid + ATP + CoA → pmet_HMR_2989 in the endoplasmic reticulum. (arm), encoded by ACSL4 or ACSL3 or SLC27A2 or ACSL1 or ACSL5.
- 0.0095785 prot_O60488 [extracellular] + pmet_HMR_2989 [endoplasmic reticulum] → (11Z,14Z,17Z)-eicosatrienoyl-CoA [endoplasmic reticulum] + AMP [endoplasmic reticulum] + PPi [endoplasmic reticulum]. (No1), encoded by ACSL4.
- (11Z,14Z,17Z)-eicosatrienoyl-CoA + AMP + PPi → pmet_HMR_2989_REV in the endoplasmic reticulum. (reversible) (arm), encoded by ACSL4 or ACSL3 or SLC27A2 or ACSL1 or ACSL5.
- 0.00023148 prot_O60488 [extracellular] + pmet_HMR_2989_REV [endoplasmic reticulum] → (11Z,14Z,17Z)-eicosatrienoic acid [endoplasmic reticulum] + ATP [endoplasmic reticulum] + CoA [endoplasmic reticulum]. (reversible) (No1), encoded by ACSL4.
- 0.00023148 prot_O95573 [extracellular] + pmet_HMR_2989_REV [endoplasmic reticulum] → (11Z,14Z,17Z)-eicosatrienoic acid [endoplasmic reticulum] + ATP [endoplasmic reticulum] + CoA [endoplasmic reticulum]. (reversible) (No2), encoded by ACSL3.
- 0.00023148 prot_O14975 [extracellular] + pmet_HMR_2989_REV [endoplasmic reticulum] → (11Z,14Z,17Z)-eicosatrienoic acid [endoplasmic reticulum] + ATP [endoplasmic reticulum] + CoA [endoplasmic reticulum]. (reversible) (No3), encoded by SLC27A2.
- 0.00023148 prot_P33121 [extracellular] + pmet_HMR_2989_REV [endoplasmic reticulum] → (11Z,14Z,17Z)-eicosatrienoic acid [endoplasmic reticulum] + ATP [endoplasmic reticulum] + CoA [endoplasmic reticulum]. (reversible) (No4), encoded by ACSL1.
- 0.00023148 prot_Q9ULC5 [extracellular] + pmet_HMR_2989_REV [endoplasmic reticulum] → (11Z,14Z,17Z)-eicosatrienoic acid [endoplasmic reticulum] + ATP [endoplasmic reticulum] + CoA [endoplasmic reticulum]. (reversible) (No5), encoded by ACSL5.
- 0.0095785 prot_O95573 [extracellular] + pmet_HMR_2989 [endoplasmic reticulum] → (11Z,14Z,17Z)-eicosatrienoyl-CoA [endoplasmic reticulum] + AMP [endoplasmic reticulum] + PPi [endoplasmic reticulum]. (No2), encoded by ACSL3.
- 0.0095785 prot_O14975 [extracellular] + pmet_HMR_2989 [endoplasmic reticulum] → (11Z,14Z,17Z)-eicosatrienoyl-CoA [endoplasmic reticulum] + AMP [endoplasmic reticulum] + PPi [endoplasmic reticulum]. (No3), encoded by SLC27A2.
- 0.0095785 prot_P33121 [extracellular] + pmet_HMR_2989 [endoplasmic reticulum] → (11Z,14Z,17Z)-eicosatrienoyl-CoA [endoplasmic reticulum] + AMP [endoplasmic reticulum] + PPi [endoplasmic reticulum]. (No4), encoded by ACSL1.
- 0.0095785 prot_Q9ULC5 [extracellular] + pmet_HMR_2989 [endoplasmic reticulum] → (11Z,14Z,17Z)-eicosatrienoyl-CoA [endoplasmic reticulum] + AMP [endoplasmic reticulum] + PPi [endoplasmic reticulum]. (No5), encoded by ACSL5.
- 13,16,19-docosatrienoic acid + ATP + CoA → pmet_HMR_2990 in the endoplasmic reticulum. (arm), encoded by ACSL4 or ACSL3 or SLC27A2 or ACSL1 or ACSL5.
- 0.0095785 prot_O60488 [extracellular] + pmet_HMR_2990 [endoplasmic reticulum] → 13,16,19-docosatrienoyl-CoA [endoplasmic reticulum] + AMP [endoplasmic reticulum] + PPi [endoplasmic reticulum]. (No1), encoded by ACSL4.
- 13,16,19-docosatrienoyl-CoA + AMP + PPi → pmet_HMR_2990_REV in the endoplasmic reticulum. (reversible) (arm), encoded by ACSL4 or ACSL3 or SLC27A2 or ACSL1 or ACSL5.
- 0.00023148 prot_O60488 [extracellular] + pmet_HMR_2990_REV [endoplasmic reticulum] → 13,16,19-docosatrienoic acid [endoplasmic reticulum] + ATP [endoplasmic reticulum] + CoA [endoplasmic reticulum]. (reversible) (No1), encoded by ACSL4.
- 0.00023148 prot_O95573 [extracellular] + pmet_HMR_2990_REV [endoplasmic reticulum] → 13,16,19-docosatrienoic acid [endoplasmic reticulum] + ATP [endoplasmic reticulum] + CoA [endoplasmic reticulum]. (reversible) (No2), encoded by ACSL3.
- 0.00023148 prot_O14975 [extracellular] + pmet_HMR_2990_REV [endoplasmic reticulum] → 13,16,19-docosatrienoic acid [endoplasmic reticulum] + ATP [endoplasmic reticulum] + CoA [endoplasmic reticulum]. (reversible) (No3), encoded by SLC27A2.
- 0.00023148 prot_P33121 [extracellular] + pmet_HMR_2990_REV [endoplasmic reticulum] → 13,16,19-docosatrienoic acid [endoplasmic reticulum] + ATP [endoplasmic reticulum] + CoA [endoplasmic reticulum]. (reversible) (No4), encoded by ACSL1.
- 0.00023148 prot_Q9ULC5 [extracellular] + pmet_HMR_2990_REV [endoplasmic reticulum] → 13,16,19-docosatrienoic acid [endoplasmic reticulum] + ATP [endoplasmic reticulum] + CoA [endoplasmic reticulum]. (reversible) (No5), encoded by ACSL5.
- 0.0095785 prot_O95573 [extracellular] + pmet_HMR_2990 [endoplasmic reticulum] → 13,16,19-docosatrienoyl-CoA [endoplasmic reticulum] + AMP [endoplasmic reticulum] + PPi [endoplasmic reticulum]. (No2), encoded by ACSL3.
- 0.0095785 prot_O14975 [extracellular] + pmet_HMR_2990 [endoplasmic reticulum] → 13,16,19-docosatrienoyl-CoA [endoplasmic reticulum] + AMP [endoplasmic reticulum] + PPi [endoplasmic reticulum]. (No3), encoded by SLC27A2.
- 0.0095785 prot_P33121 [extracellular] + pmet_HMR_2990 [endoplasmic reticulum] → 13,16,19-docosatrienoyl-CoA [endoplasmic reticulum] + AMP [endoplasmic reticulum] + PPi [endoplasmic reticulum]. (No4), encoded by ACSL1.
- 0.0095785 prot_Q9ULC5 [extracellular] + pmet_HMR_2990 [endoplasmic reticulum] → 13,16,19-docosatrienoyl-CoA [endoplasmic reticulum] + AMP [endoplasmic reticulum] + PPi [endoplasmic reticulum]. (No5), encoded by ACSL5.
- AMP + linoleoyl-CoA + PPi → pmet_HMR_2991 in the endoplasmic reticulum. (arm), encoded by ACSL4 or ACSL3 or SLC27A2 or ACSL1 or ACSL5.
- 0.00023148 prot_O60488 [extracellular] + pmet_HMR_2991 [endoplasmic reticulum] → ATP [endoplasmic reticulum] + CoA [endoplasmic reticulum] + linoleate [endoplasmic reticulum]. (No1), encoded by ACSL4.
- ATP + CoA + linoleate → pmet_HMR_2991_REV in the endoplasmic reticulum. (reversible) (arm), encoded by ACSL4 or ACSL3 or SLC27A2 or ACSL1 or ACSL5.
- 0.0095785 prot_O60488 [extracellular] + pmet_HMR_2991_REV [endoplasmic reticulum] → AMP [endoplasmic reticulum] + linoleoyl-CoA [endoplasmic reticulum] + PPi [endoplasmic reticulum]. (reversible) (No1), encoded by ACSL4.
- 0.0095785 prot_O95573 [extracellular] + pmet_HMR_2991_REV [endoplasmic reticulum] → AMP [endoplasmic reticulum] + linoleoyl-CoA [endoplasmic reticulum] + PPi [endoplasmic reticulum]. (reversible) (No2), encoded by ACSL3.
- 0.0095785 prot_O14975 [extracellular] + pmet_HMR_2991_REV [endoplasmic reticulum] → AMP [endoplasmic reticulum] + linoleoyl-CoA [endoplasmic reticulum] + PPi [endoplasmic reticulum]. (reversible) (No3), encoded by SLC27A2.
- 0.0095785 prot_P33121 [extracellular] + pmet_HMR_2991_REV [endoplasmic reticulum] → AMP [endoplasmic reticulum] + linoleoyl-CoA [endoplasmic reticulum] + PPi [endoplasmic reticulum]. (reversible) (No4), encoded by ACSL1.
- 0.0095785 prot_Q9ULC5 [extracellular] + pmet_HMR_2991_REV [endoplasmic reticulum] → AMP [endoplasmic reticulum] + linoleoyl-CoA [endoplasmic reticulum] + PPi [endoplasmic reticulum]. (reversible) (No5), encoded by ACSL5.
- 0.00023148 prot_O95573 [extracellular] + pmet_HMR_2991 [endoplasmic reticulum] → ATP [endoplasmic reticulum] + CoA [endoplasmic reticulum] + linoleate [endoplasmic reticulum]. (No2), encoded by ACSL3.
- 0.00023148 prot_O14975 [extracellular] + pmet_HMR_2991 [endoplasmic reticulum] → ATP [endoplasmic reticulum] + CoA [endoplasmic reticulum] + linoleate [endoplasmic reticulum]. (No3), encoded by SLC27A2.
- 0.00023148 prot_P33121 [extracellular] + pmet_HMR_2991 [endoplasmic reticulum] → ATP [endoplasmic reticulum] + CoA [endoplasmic reticulum] + linoleate [endoplasmic reticulum]. (No4), encoded by ACSL1.
- 0.00023148 prot_Q9ULC5 [extracellular] + pmet_HMR_2991 [endoplasmic reticulum] → ATP [endoplasmic reticulum] + CoA [endoplasmic reticulum] + linoleate [endoplasmic reticulum]. (No5), encoded by ACSL5.
- AMP + gamma-linolenoyl-CoA + PPi → pmet_HMR_2992 in the endoplasmic reticulum. (arm), encoded by ACSL4 or ACSL3 or SLC27A2 or ACSL1 or ACSL5.
- 0.00023148 prot_O60488 [extracellular] + pmet_HMR_2992 [endoplasmic reticulum] → ATP [endoplasmic reticulum] + CoA [endoplasmic reticulum] + gamma-linolenate [endoplasmic reticulum]. (No1), encoded by ACSL4.
- ATP + CoA + gamma-linolenate → pmet_HMR_2992_REV in the endoplasmic reticulum. (reversible) (arm), encoded by ACSL4 or ACSL3 or SLC27A2 or ACSL1 or ACSL5.
- 0.0095785 prot_O60488 [extracellular] + pmet_HMR_2992_REV [endoplasmic reticulum] → AMP [endoplasmic reticulum] + gamma-linolenoyl-CoA [endoplasmic reticulum] + PPi [endoplasmic reticulum]. (reversible) (No1), encoded by ACSL4.
- 0.0095785 prot_O95573 [extracellular] + pmet_HMR_2992_REV [endoplasmic reticulum] → AMP [endoplasmic reticulum] + gamma-linolenoyl-CoA [endoplasmic reticulum] + PPi [endoplasmic reticulum]. (reversible) (No2), encoded by ACSL3.
- 0.0095785 prot_O14975 [extracellular] + pmet_HMR_2992_REV [endoplasmic reticulum] → AMP [endoplasmic reticulum] + gamma-linolenoyl-CoA [endoplasmic reticulum] + PPi [endoplasmic reticulum]. (reversible) (No3), encoded by SLC27A2.
- 0.0095785 prot_P33121 [extracellular] + pmet_HMR_2992_REV [endoplasmic reticulum] → AMP [endoplasmic reticulum] + gamma-linolenoyl-CoA [endoplasmic reticulum] + PPi [endoplasmic reticulum]. (reversible) (No4), encoded by ACSL1.
- 0.0095785 prot_Q9ULC5 [extracellular] + pmet_HMR_2992_REV [endoplasmic reticulum] → AMP [endoplasmic reticulum] + gamma-linolenoyl-CoA [endoplasmic reticulum] + PPi [endoplasmic reticulum]. (reversible) (No5), encoded by ACSL5.
- 0.00023148 prot_O95573 [extracellular] + pmet_HMR_2992 [endoplasmic reticulum] → ATP [endoplasmic reticulum] + CoA [endoplasmic reticulum] + gamma-linolenate [endoplasmic reticulum]. (No2), encoded by ACSL3.
- 0.00023148 prot_O14975 [extracellular] + pmet_HMR_2992 [endoplasmic reticulum] → ATP [endoplasmic reticulum] + CoA [endoplasmic reticulum] + gamma-linolenate [endoplasmic reticulum]. (No3), encoded by SLC27A2.
- 0.00023148 prot_P33121 [extracellular] + pmet_HMR_2992 [endoplasmic reticulum] → ATP [endoplasmic reticulum] + CoA [endoplasmic reticulum] + gamma-linolenate [endoplasmic reticulum]. (No4), encoded by ACSL1.
- 0.00023148 prot_Q9ULC5 [extracellular] + pmet_HMR_2992 [endoplasmic reticulum] → ATP [endoplasmic reticulum] + CoA [endoplasmic reticulum] + gamma-linolenate [endoplasmic reticulum]. (No5), encoded by ACSL5.
- AMP + dihomo-gamma-linolenoyl-CoA + PPi → pmet_HMR_2994 in the endoplasmic reticulum. (arm), encoded by ACSL4 or ACSL3 or SLC27A2 or ACSL1 or ACSL5.
- 0.00023148 prot_O60488 [extracellular] + pmet_HMR_2994 [endoplasmic reticulum] → ATP [endoplasmic reticulum] + CoA [endoplasmic reticulum] + dihomo-gamma-linolenate [endoplasmic reticulum]. (No1), encoded by ACSL4.
- ATP + CoA + dihomo-gamma-linolenate → pmet_HMR_2994_REV in the endoplasmic reticulum. (reversible) (arm), encoded by ACSL4 or ACSL3 or SLC27A2 or ACSL1 or ACSL5.
- 0.0095785 prot_O60488 [extracellular] + pmet_HMR_2994_REV [endoplasmic reticulum] → AMP [endoplasmic reticulum] + dihomo-gamma-linolenoyl-CoA [endoplasmic reticulum] + PPi [endoplasmic reticulum]. (reversible) (No1), encoded by ACSL4.
- 0.0095785 prot_O95573 [extracellular] + pmet_HMR_2994_REV [endoplasmic reticulum] → AMP [endoplasmic reticulum] + dihomo-gamma-linolenoyl-CoA [endoplasmic reticulum] + PPi [endoplasmic reticulum]. (reversible) (No2), encoded by ACSL3.
- 0.0095785 prot_O14975 [extracellular] + pmet_HMR_2994_REV [endoplasmic reticulum] → AMP [endoplasmic reticulum] + dihomo-gamma-linolenoyl-CoA [endoplasmic reticulum] + PPi [endoplasmic reticulum]. (reversible) (No3), encoded by SLC27A2.
- 0.0095785 prot_P33121 [extracellular] + pmet_HMR_2994_REV [endoplasmic reticulum] → AMP [endoplasmic reticulum] + dihomo-gamma-linolenoyl-CoA [endoplasmic reticulum] + PPi [endoplasmic reticulum]. (reversible) (No4), encoded by ACSL1.
- 0.0095785 prot_Q9ULC5 [extracellular] + pmet_HMR_2994_REV [endoplasmic reticulum] → AMP [endoplasmic reticulum] + dihomo-gamma-linolenoyl-CoA [endoplasmic reticulum] + PPi [endoplasmic reticulum]. (reversible) (No5), encoded by ACSL5.
- 0.00023148 prot_O95573 [extracellular] + pmet_HMR_2994 [endoplasmic reticulum] → ATP [endoplasmic reticulum] + CoA [endoplasmic reticulum] + dihomo-gamma-linolenate [endoplasmic reticulum]. (No2), encoded by ACSL3.
- 0.00023148 prot_O14975 [extracellular] + pmet_HMR_2994 [endoplasmic reticulum] → ATP [endoplasmic reticulum] + CoA [endoplasmic reticulum] + dihomo-gamma-linolenate [endoplasmic reticulum]. (No3), encoded by SLC27A2.
- 0.00023148 prot_P33121 [extracellular] + pmet_HMR_2994 [endoplasmic reticulum] → ATP [endoplasmic reticulum] + CoA [endoplasmic reticulum] + dihomo-gamma-linolenate [endoplasmic reticulum]. (No4), encoded by ACSL1.
- 0.00023148 prot_Q9ULC5 [extracellular] + pmet_HMR_2994 [endoplasmic reticulum] → ATP [endoplasmic reticulum] + CoA [endoplasmic reticulum] + dihomo-gamma-linolenate [endoplasmic reticulum]. (No5), encoded by ACSL5.
- AMP + arachidonyl-CoA + PPi → pmet_HMR_2996 in the endoplasmic reticulum. (arm), encoded by ACSL4 or ACSL3 or SLC27A2 or ACSL1 or ACSL5.
- 0.00023148 prot_O60488 [extracellular] + pmet_HMR_2996 [endoplasmic reticulum] → arachidonate [endoplasmic reticulum] + ATP [endoplasmic reticulum] + CoA [endoplasmic reticulum]. (No1), encoded by ACSL4.
- arachidonate + ATP + CoA → pmet_HMR_2996_REV in the endoplasmic reticulum. (reversible) (arm), encoded by ACSL4 or ACSL3 or SLC27A2 or ACSL1 or ACSL5.
- 0.0095785 prot_O60488 [extracellular] + pmet_HMR_2996_REV [endoplasmic reticulum] → AMP [endoplasmic reticulum] + arachidonyl-CoA [endoplasmic reticulum] + PPi [endoplasmic reticulum]. (reversible) (No1), encoded by ACSL4.
- 0.0095785 prot_O95573 [extracellular] + pmet_HMR_2996_REV [endoplasmic reticulum] → AMP [endoplasmic reticulum] + arachidonyl-CoA [endoplasmic reticulum] + PPi [endoplasmic reticulum]. (reversible) (No2), encoded by ACSL3.
- 0.0095785 prot_O14975 [extracellular] + pmet_HMR_2996_REV [endoplasmic reticulum] → AMP [endoplasmic reticulum] + arachidonyl-CoA [endoplasmic reticulum] + PPi [endoplasmic reticulum]. (reversible) (No3), encoded by SLC27A2.
- 0.0095785 prot_P33121 [extracellular] + pmet_HMR_2996_REV [endoplasmic reticulum] → AMP [endoplasmic reticulum] + arachidonyl-CoA [endoplasmic reticulum] + PPi [endoplasmic reticulum]. (reversible) (No4), encoded by ACSL1.
- 0.0095785 prot_Q9ULC5 [extracellular] + pmet_HMR_2996_REV [endoplasmic reticulum] → AMP [endoplasmic reticulum] + arachidonyl-CoA [endoplasmic reticulum] + PPi [endoplasmic reticulum]. (reversible) (No5), encoded by ACSL5.
- 0.00023148 prot_O95573 [extracellular] + pmet_HMR_2996 [endoplasmic reticulum] → arachidonate [endoplasmic reticulum] + ATP [endoplasmic reticulum] + CoA [endoplasmic reticulum]. (No2), encoded by ACSL3.
- 0.00023148 prot_O14975 [extracellular] + pmet_HMR_2996 [endoplasmic reticulum] → arachidonate [endoplasmic reticulum] + ATP [endoplasmic reticulum] + CoA [endoplasmic reticulum]. (No3), encoded by SLC27A2.
- 0.00023148 prot_P33121 [extracellular] + pmet_HMR_2996 [endoplasmic reticulum] → arachidonate [endoplasmic reticulum] + ATP [endoplasmic reticulum] + CoA [endoplasmic reticulum]. (No4), encoded by ACSL1.
- 0.00023148 prot_Q9ULC5 [extracellular] + pmet_HMR_2996 [endoplasmic reticulum] → arachidonate [endoplasmic reticulum] + ATP [endoplasmic reticulum] + CoA [endoplasmic reticulum]. (No5), encoded by ACSL5.
- (7Z,10Z,13Z,16Z)-docosatetraenoyl-CoA + AMP + PPi → pmet_HMR_2998 in the endoplasmic reticulum. (arm), encoded by ACSL4 or ACSL3 or SLC27A2 or ACSL1 or ACSL5.
- 0.00023148 prot_O60488 [extracellular] + pmet_HMR_2998 [endoplasmic reticulum] → adrenic acid [endoplasmic reticulum] + ATP [endoplasmic reticulum] + CoA [endoplasmic reticulum]. (No1), encoded by ACSL4.
- adrenic acid + ATP + CoA → pmet_HMR_2998_REV in the endoplasmic reticulum. (reversible) (arm), encoded by ACSL4 or ACSL3 or SLC27A2 or ACSL1 or ACSL5.
- 0.0095785 prot_O60488 [extracellular] + pmet_HMR_2998_REV [endoplasmic reticulum] → (7Z,10Z,13Z,16Z)-docosatetraenoyl-CoA [endoplasmic reticulum] + AMP [endoplasmic reticulum] + PPi [endoplasmic reticulum]. (reversible) (No1), encoded by ACSL4.
- 0.0095785 prot_O95573 [extracellular] + pmet_HMR_2998_REV [endoplasmic reticulum] → (7Z,10Z,13Z,16Z)-docosatetraenoyl-CoA [endoplasmic reticulum] + AMP [endoplasmic reticulum] + PPi [endoplasmic reticulum]. (reversible) (No2), encoded by ACSL3.
- 0.0095785 prot_O14975 [extracellular] + pmet_HMR_2998_REV [endoplasmic reticulum] → (7Z,10Z,13Z,16Z)-docosatetraenoyl-CoA [endoplasmic reticulum] + AMP [endoplasmic reticulum] + PPi [endoplasmic reticulum]. (reversible) (No3), encoded by SLC27A2.
- 0.0095785 prot_P33121 [extracellular] + pmet_HMR_2998_REV [endoplasmic reticulum] → (7Z,10Z,13Z,16Z)-docosatetraenoyl-CoA [endoplasmic reticulum] + AMP [endoplasmic reticulum] + PPi [endoplasmic reticulum]. (reversible) (No4), encoded by ACSL1.
- 0.0095785 prot_Q9ULC5 [extracellular] + pmet_HMR_2998_REV [endoplasmic reticulum] → (7Z,10Z,13Z,16Z)-docosatetraenoyl-CoA [endoplasmic reticulum] + AMP [endoplasmic reticulum] + PPi [endoplasmic reticulum]. (reversible) (No5), encoded by ACSL5.
- 0.00023148 prot_O95573 [extracellular] + pmet_HMR_2998 [endoplasmic reticulum] → adrenic acid [endoplasmic reticulum] + ATP [endoplasmic reticulum] + CoA [endoplasmic reticulum]. (No2), encoded by ACSL3.
- 0.00023148 prot_O14975 [extracellular] + pmet_HMR_2998 [endoplasmic reticulum] → adrenic acid [endoplasmic reticulum] + ATP [endoplasmic reticulum] + CoA [endoplasmic reticulum]. (No3), encoded by SLC27A2.
- 0.00023148 prot_P33121 [extracellular] + pmet_HMR_2998 [endoplasmic reticulum] → adrenic acid [endoplasmic reticulum] + ATP [endoplasmic reticulum] + CoA [endoplasmic reticulum]. (No4), encoded by ACSL1.
- 0.00023148 prot_Q9ULC5 [extracellular] + pmet_HMR_2998 [endoplasmic reticulum] → adrenic acid [endoplasmic reticulum] + ATP [endoplasmic reticulum] + CoA [endoplasmic reticulum]. (No5), encoded by ACSL5.
- (9Z,12Z,15Z,18Z)-TTA + ATP + CoA → pmet_HMR_2999 in the endoplasmic reticulum. (arm), encoded by ACSL4 or ACSL3 or SLC27A2 or ACSL1 or ACSL5.
- 0.0095785 prot_O60488 [extracellular] + pmet_HMR_2999 [endoplasmic reticulum] → (9Z,12Z,15Z,18Z)-tetracosatetraenoyl-CoA [endoplasmic reticulum] + AMP [endoplasmic reticulum] + PPi [endoplasmic reticulum]. (No1), encoded by ACSL4.
- (9Z,12Z,15Z,18Z)-tetracosatetraenoyl-CoA + AMP + PPi → pmet_HMR_2999_REV in the endoplasmic reticulum. (reversible) (arm), encoded by ACSL4 or ACSL3 or SLC27A2 or ACSL1 or ACSL5.
- 0.00023148 prot_O60488 [extracellular] + pmet_HMR_2999_REV [endoplasmic reticulum] → (9Z,12Z,15Z,18Z)-TTA [endoplasmic reticulum] + ATP [endoplasmic reticulum] + CoA [endoplasmic reticulum]. (reversible) (No1), encoded by ACSL4.
- 0.00023148 prot_O95573 [extracellular] + pmet_HMR_2999_REV [endoplasmic reticulum] → (9Z,12Z,15Z,18Z)-TTA [endoplasmic reticulum] + ATP [endoplasmic reticulum] + CoA [endoplasmic reticulum]. (reversible) (No2), encoded by ACSL3.
- 0.00023148 prot_O14975 [extracellular] + pmet_HMR_2999_REV [endoplasmic reticulum] → (9Z,12Z,15Z,18Z)-TTA [endoplasmic reticulum] + ATP [endoplasmic reticulum] + CoA [endoplasmic reticulum]. (reversible) (No3), encoded by SLC27A2.
- 0.00023148 prot_P33121 [extracellular] + pmet_HMR_2999_REV [endoplasmic reticulum] → (9Z,12Z,15Z,18Z)-TTA [endoplasmic reticulum] + ATP [endoplasmic reticulum] + CoA [endoplasmic reticulum]. (reversible) (No4), encoded by ACSL1.
- 0.00023148 prot_Q9ULC5 [extracellular] + pmet_HMR_2999_REV [endoplasmic reticulum] → (9Z,12Z,15Z,18Z)-TTA [endoplasmic reticulum] + ATP [endoplasmic reticulum] + CoA [endoplasmic reticulum]. (reversible) (No5), encoded by ACSL5.
- 0.0095785 prot_O95573 [extracellular] + pmet_HMR_2999 [endoplasmic reticulum] → (9Z,12Z,15Z,18Z)-tetracosatetraenoyl-CoA [endoplasmic reticulum] + AMP [endoplasmic reticulum] + PPi [endoplasmic reticulum]. (No2), encoded by ACSL3.
- 0.0095785 prot_O14975 [extracellular] + pmet_HMR_2999 [endoplasmic reticulum] → (9Z,12Z,15Z,18Z)-tetracosatetraenoyl-CoA [endoplasmic reticulum] + AMP [endoplasmic reticulum] + PPi [endoplasmic reticulum]. (No3), encoded by SLC27A2.
- 0.0095785 prot_P33121 [extracellular] + pmet_HMR_2999 [endoplasmic reticulum] → (9Z,12Z,15Z,18Z)-tetracosatetraenoyl-CoA [endoplasmic reticulum] + AMP [endoplasmic reticulum] + PPi [endoplasmic reticulum]. (No4), encoded by ACSL1.
- 0.0095785 prot_Q9ULC5 [extracellular] + pmet_HMR_2999 [endoplasmic reticulum] → (9Z,12Z,15Z,18Z)-tetracosatetraenoyl-CoA [endoplasmic reticulum] + AMP [endoplasmic reticulum] + PPi [endoplasmic reticulum]. (No5), encoded by ACSL5.
- (6Z,9Z,12Z,15Z,18Z)-TPA + ATP + CoA → pmet_HMR_3000 in the endoplasmic reticulum. (arm), encoded by ACSL4 or ACSL3 or SLC27A2 or ACSL1 or ACSL5.
- 0.0095785 prot_O60488 [extracellular] + pmet_HMR_3000 [endoplasmic reticulum] → (6Z,9Z,12Z,15Z,18Z)-tetracosapentaenoyl-CoA [endoplasmic reticulum] + AMP [endoplasmic reticulum] + PPi [endoplasmic reticulum]. (No1), encoded by ACSL4.
- (6Z,9Z,12Z,15Z,18Z)-tetracosapentaenoyl-CoA + AMP + PPi → pmet_HMR_3000_REV in the endoplasmic reticulum. (reversible) (arm), encoded by ACSL4 or ACSL3 or SLC27A2 or ACSL1 or ACSL5.
- 0.00023148 prot_O60488 [extracellular] + pmet_HMR_3000_REV [endoplasmic reticulum] → (6Z,9Z,12Z,15Z,18Z)-TPA [endoplasmic reticulum] + ATP [endoplasmic reticulum] + CoA [endoplasmic reticulum]. (reversible) (No1), encoded by ACSL4.
- 0.00023148 prot_O95573 [extracellular] + pmet_HMR_3000_REV [endoplasmic reticulum] → (6Z,9Z,12Z,15Z,18Z)-TPA [endoplasmic reticulum] + ATP [endoplasmic reticulum] + CoA [endoplasmic reticulum]. (reversible) (No2), encoded by ACSL3.
- 0.00023148 prot_O14975 [extracellular] + pmet_HMR_3000_REV [endoplasmic reticulum] → (6Z,9Z,12Z,15Z,18Z)-TPA [endoplasmic reticulum] + ATP [endoplasmic reticulum] + CoA [endoplasmic reticulum]. (reversible) (No3), encoded by SLC27A2.
- 0.00023148 prot_P33121 [extracellular] + pmet_HMR_3000_REV [endoplasmic reticulum] → (6Z,9Z,12Z,15Z,18Z)-TPA [endoplasmic reticulum] + ATP [endoplasmic reticulum] + CoA [endoplasmic reticulum]. (reversible) (No4), encoded by ACSL1.
- 0.00023148 prot_Q9ULC5 [extracellular] + pmet_HMR_3000_REV [endoplasmic reticulum] → (6Z,9Z,12Z,15Z,18Z)-TPA [endoplasmic reticulum] + ATP [endoplasmic reticulum] + CoA [endoplasmic reticulum]. (reversible) (No5), encoded by ACSL5.
- 0.0095785 prot_O95573 [extracellular] + pmet_HMR_3000 [endoplasmic reticulum] → (6Z,9Z,12Z,15Z,18Z)-tetracosapentaenoyl-CoA [endoplasmic reticulum] + AMP [endoplasmic reticulum] + PPi [endoplasmic reticulum]. (No2), encoded by ACSL3.
- 0.0095785 prot_O14975 [extracellular] + pmet_HMR_3000 [endoplasmic reticulum] → (6Z,9Z,12Z,15Z,18Z)-tetracosapentaenoyl-CoA [endoplasmic reticulum] + AMP [endoplasmic reticulum] + PPi [endoplasmic reticulum]. (No3), encoded by SLC27A2.
- 0.0095785 prot_P33121 [extracellular] + pmet_HMR_3000 [endoplasmic reticulum] → (6Z,9Z,12Z,15Z,18Z)-tetracosapentaenoyl-CoA [endoplasmic reticulum] + AMP [endoplasmic reticulum] + PPi [endoplasmic reticulum]. (No4), encoded by ACSL1.
- 0.0095785 prot_Q9ULC5 [extracellular] + pmet_HMR_3000 [endoplasmic reticulum] → (6Z,9Z,12Z,15Z,18Z)-tetracosapentaenoyl-CoA [endoplasmic reticulum] + AMP [endoplasmic reticulum] + PPi [endoplasmic reticulum]. (No5), encoded by ACSL5.
- (4Z,7Z,10Z,13Z,16Z)-DPA + ATP + CoA → pmet_HMR_3001 in the endoplasmic reticulum. (arm), encoded by ACSL4 or ACSL3 or SLC27A2 or ACSL1 or ACSL5.
- 0.0095785 prot_O60488 [extracellular] + pmet_HMR_3001 [endoplasmic reticulum] → (4Z,7Z,10Z,13Z,16Z)-docosapentaenoyl-CoA [endoplasmic reticulum] + AMP [endoplasmic reticulum] + PPi [endoplasmic reticulum]. (No1), encoded by ACSL4.
- (4Z,7Z,10Z,13Z,16Z)-docosapentaenoyl-CoA + AMP + PPi → pmet_HMR_3001_REV in the endoplasmic reticulum. (reversible) (arm), encoded by ACSL4 or ACSL3 or SLC27A2 or ACSL1 or ACSL5.
- 0.00023148 prot_O60488 [extracellular] + pmet_HMR_3001_REV [endoplasmic reticulum] → (4Z,7Z,10Z,13Z,16Z)-DPA [endoplasmic reticulum] + ATP [endoplasmic reticulum] + CoA [endoplasmic reticulum]. (reversible) (No1), encoded by ACSL4.
- 0.00023148 prot_O95573 [extracellular] + pmet_HMR_3001_REV [endoplasmic reticulum] → (4Z,7Z,10Z,13Z,16Z)-DPA [endoplasmic reticulum] + ATP [endoplasmic reticulum] + CoA [endoplasmic reticulum]. (reversible) (No2), encoded by ACSL3.
- 0.00023148 prot_O14975 [extracellular] + pmet_HMR_3001_REV [endoplasmic reticulum] → (4Z,7Z,10Z,13Z,16Z)-DPA [endoplasmic reticulum] + ATP [endoplasmic reticulum] + CoA [endoplasmic reticulum]. (reversible) (No3), encoded by SLC27A2.
- 0.00023148 prot_P33121 [extracellular] + pmet_HMR_3001_REV [endoplasmic reticulum] → (4Z,7Z,10Z,13Z,16Z)-DPA [endoplasmic reticulum] + ATP [endoplasmic reticulum] + CoA [endoplasmic reticulum]. (reversible) (No4), encoded by ACSL1.
- 0.00023148 prot_Q9ULC5 [extracellular] + pmet_HMR_3001_REV [endoplasmic reticulum] → (4Z,7Z,10Z,13Z,16Z)-DPA [endoplasmic reticulum] + ATP [endoplasmic reticulum] + CoA [endoplasmic reticulum]. (reversible) (No5), encoded by ACSL5.
- 0.0095785 prot_O95573 [extracellular] + pmet_HMR_3001 [endoplasmic reticulum] → (4Z,7Z,10Z,13Z,16Z)-docosapentaenoyl-CoA [endoplasmic reticulum] + AMP [endoplasmic reticulum] + PPi [endoplasmic reticulum]. (No2), encoded by ACSL3.
- 0.0095785 prot_O14975 [extracellular] + pmet_HMR_3001 [endoplasmic reticulum] → (4Z,7Z,10Z,13Z,16Z)-docosapentaenoyl-CoA [endoplasmic reticulum] + AMP [endoplasmic reticulum] + PPi [endoplasmic reticulum]. (No3), encoded by SLC27A2.
- 0.0095785 prot_P33121 [extracellular] + pmet_HMR_3001 [endoplasmic reticulum] → (4Z,7Z,10Z,13Z,16Z)-docosapentaenoyl-CoA [endoplasmic reticulum] + AMP [endoplasmic reticulum] + PPi [endoplasmic reticulum]. (No4), encoded by ACSL1.
- 0.0095785 prot_Q9ULC5 [extracellular] + pmet_HMR_3001 [endoplasmic reticulum] → (4Z,7Z,10Z,13Z,16Z)-docosapentaenoyl-CoA [endoplasmic reticulum] + AMP [endoplasmic reticulum] + PPi [endoplasmic reticulum]. (No5), encoded by ACSL5.
- (11Z,14Z)-eicosadienoic acid + ATP + CoA → pmet_HMR_3002 in the endoplasmic reticulum. (arm), encoded by ACSL4 or ACSL3 or SLC27A2 or ACSL1 or ACSL5.
- 0.0095785 prot_O60488 [extracellular] + pmet_HMR_3002 [endoplasmic reticulum] → (11Z,14Z)-eicosadienoyl-CoA [endoplasmic reticulum] + AMP [endoplasmic reticulum] + PPi [endoplasmic reticulum]. (No1), encoded by ACSL4.
- (11Z,14Z)-eicosadienoyl-CoA + AMP + PPi → pmet_HMR_3002_REV in the endoplasmic reticulum. (reversible) (arm), encoded by ACSL4 or ACSL3 or SLC27A2 or ACSL1 or ACSL5.
- 0.00023148 prot_O60488 [extracellular] + pmet_HMR_3002_REV [endoplasmic reticulum] → (11Z,14Z)-eicosadienoic acid [endoplasmic reticulum] + ATP [endoplasmic reticulum] + CoA [endoplasmic reticulum]. (reversible) (No1), encoded by ACSL4.
- 0.00023148 prot_O95573 [extracellular] + pmet_HMR_3002_REV [endoplasmic reticulum] → (11Z,14Z)-eicosadienoic acid [endoplasmic reticulum] + ATP [endoplasmic reticulum] + CoA [endoplasmic reticulum]. (reversible) (No2), encoded by ACSL3.
- 0.00023148 prot_O14975 [extracellular] + pmet_HMR_3002_REV [endoplasmic reticulum] → (11Z,14Z)-eicosadienoic acid [endoplasmic reticulum] + ATP [endoplasmic reticulum] + CoA [endoplasmic reticulum]. (reversible) (No3), encoded by SLC27A2.
- 0.00023148 prot_P33121 [extracellular] + pmet_HMR_3002_REV [endoplasmic reticulum] → (11Z,14Z)-eicosadienoic acid [endoplasmic reticulum] + ATP [endoplasmic reticulum] + CoA [endoplasmic reticulum]. (reversible) (No4), encoded by ACSL1.
- 0.00023148 prot_Q9ULC5 [extracellular] + pmet_HMR_3002_REV [endoplasmic reticulum] → (11Z,14Z)-eicosadienoic acid [endoplasmic reticulum] + ATP [endoplasmic reticulum] + CoA [endoplasmic reticulum]. (reversible) (No5), encoded by ACSL5.
- 0.0095785 prot_O95573 [extracellular] + pmet_HMR_3002 [endoplasmic reticulum] → (11Z,14Z)-eicosadienoyl-CoA [endoplasmic reticulum] + AMP [endoplasmic reticulum] + PPi [endoplasmic reticulum]. (No2), encoded by ACSL3.
- 0.0095785 prot_O14975 [extracellular] + pmet_HMR_3002 [endoplasmic reticulum] → (11Z,14Z)-eicosadienoyl-CoA [endoplasmic reticulum] + AMP [endoplasmic reticulum] + PPi [endoplasmic reticulum]. (No3), encoded by SLC27A2.
- 0.0095785 prot_P33121 [extracellular] + pmet_HMR_3002 [endoplasmic reticulum] → (11Z,14Z)-eicosadienoyl-CoA [endoplasmic reticulum] + AMP [endoplasmic reticulum] + PPi [endoplasmic reticulum]. (No4), encoded by ACSL1.
- 0.0095785 prot_Q9ULC5 [extracellular] + pmet_HMR_3002 [endoplasmic reticulum] → (11Z,14Z)-eicosadienoyl-CoA [endoplasmic reticulum] + AMP [endoplasmic reticulum] + PPi [endoplasmic reticulum]. (No5), encoded by ACSL5.
- (13Z,16Z)-docosadienoic acid + ATP + CoA → pmet_HMR_3003 in the endoplasmic reticulum. (arm), encoded by ACSL4 or ACSL3 or SLC27A2 or ACSL1 or ACSL5.
- 0.0095785 prot_O60488 [extracellular] + pmet_HMR_3003 [endoplasmic reticulum] → (13Z,16Z)-docosadienoyl-CoA [endoplasmic reticulum] + AMP [endoplasmic reticulum] + PPi [endoplasmic reticulum]. (No1), encoded by ACSL4.
- (13Z,16Z)-docosadienoyl-CoA + AMP + PPi → pmet_HMR_3003_REV in the endoplasmic reticulum. (reversible) (arm), encoded by ACSL4 or ACSL3 or SLC27A2 or ACSL1 or ACSL5.
- 0.00023148 prot_O60488 [extracellular] + pmet_HMR_3003_REV [endoplasmic reticulum] → (13Z,16Z)-docosadienoic acid [endoplasmic reticulum] + ATP [endoplasmic reticulum] + CoA [endoplasmic reticulum]. (reversible) (No1), encoded by ACSL4.
- 0.00023148 prot_O95573 [extracellular] + pmet_HMR_3003_REV [endoplasmic reticulum] → (13Z,16Z)-docosadienoic acid [endoplasmic reticulum] + ATP [endoplasmic reticulum] + CoA [endoplasmic reticulum]. (reversible) (No2), encoded by ACSL3.
- 0.00023148 prot_O14975 [extracellular] + pmet_HMR_3003_REV [endoplasmic reticulum] → (13Z,16Z)-docosadienoic acid [endoplasmic reticulum] + ATP [endoplasmic reticulum] + CoA [endoplasmic reticulum]. (reversible) (No3), encoded by SLC27A2.
- 0.00023148 prot_P33121 [extracellular] + pmet_HMR_3003_REV [endoplasmic reticulum] → (13Z,16Z)-docosadienoic acid [endoplasmic reticulum] + ATP [endoplasmic reticulum] + CoA [endoplasmic reticulum]. (reversible) (No4), encoded by ACSL1.
- 0.00023148 prot_Q9ULC5 [extracellular] + pmet_HMR_3003_REV [endoplasmic reticulum] → (13Z,16Z)-docosadienoic acid [endoplasmic reticulum] + ATP [endoplasmic reticulum] + CoA [endoplasmic reticulum]. (reversible) (No5), encoded by ACSL5.
- 0.0095785 prot_O95573 [extracellular] + pmet_HMR_3003 [endoplasmic reticulum] → (13Z,16Z)-docosadienoyl-CoA [endoplasmic reticulum] + AMP [endoplasmic reticulum] + PPi [endoplasmic reticulum]. (No2), encoded by ACSL3.
- 0.0095785 prot_O14975 [extracellular] + pmet_HMR_3003 [endoplasmic reticulum] → (13Z,16Z)-docosadienoyl-CoA [endoplasmic reticulum] + AMP [endoplasmic reticulum] + PPi [endoplasmic reticulum]. (No3), encoded by SLC27A2.
- 0.0095785 prot_P33121 [extracellular] + pmet_HMR_3003 [endoplasmic reticulum] → (13Z,16Z)-docosadienoyl-CoA [endoplasmic reticulum] + AMP [endoplasmic reticulum] + PPi [endoplasmic reticulum]. (No4), encoded by ACSL1.
- 0.0095785 prot_Q9ULC5 [extracellular] + pmet_HMR_3003 [endoplasmic reticulum] → (13Z,16Z)-docosadienoyl-CoA [endoplasmic reticulum] + AMP [endoplasmic reticulum] + PPi [endoplasmic reticulum]. (No5), encoded by ACSL5.

Subsystem: Fatty acid activation (endoplasmic reticular)